Propanoate metabolism - Enterobacter hormaechei subsp. steigerwaltii
KEGG pathway ecly00640
Organism: Enterobacter hormaechei subsp. steigerwaltii (Prokaryotes > Bacteria > Enterobacteria > Enterobacter)
The steps and any description are KEGG's general ones. This genome's genes are matched to them by orthology.
Class: Metabolism > Carbohydrate metabolism

Reactions
* Propenoyl-CoA <=> 3-Hydroxypropionyl-CoA. 3-Hydroxypropionyl-CoA <=> Propenoyl-CoA + H2O (R03045, EC 4.2.1.17). Catalysed by enoyl-CoA hydratase: LI62_11065; 3-hydroxyacyl-CoA dehydrogenase / enoyl-CoA hydratase / 3-hydroxybutyryl-CoA epimerase: fadJ (LI62_17105); 3-hydroxyacyl-CoA dehydrogenase / enoyl-CoA hydratase / 3-hydroxybutyryl-CoA epimerase / enoyl-CoA isomerase: fadB (LI62_23820).
* (Z)-But-2-ene-1,2,3-tricarboxylate <=> (2S,3R)-3-Hydroxybutane-1,2,3-tricarboxylate. (2S,3R)-3-Hydroxybutane-1,2,3-tricarboxylate <=> (Z)-But-2-ene-1,2,3-tricarboxylate + H2O (R04425, EC 4.2.1.99). Catalysed by aconitate hydratase 2 / 2-methylisocitrate dehydratase: LI62_04325; aconitate hydratase A / 2-methylisocitrate dehydratase: LI62_14015.
* (2S,3R)-3-Hydroxybutane-1,2,3-tricarboxylate <=> Succinate. (2S,3R)-3-Hydroxybutane-1,2,3-tricarboxylate <=> Pyruvate + Succinate (R00409, EC 4.1.3.30). Catalysed by isocitrate/methylisocitrate lyase: LI62_01805.
* Propanoyl-CoA <=> Propionyladenylate. Propionyladenylate + CoA <=> AMP + Propanoyl-CoA (R00926, EC 6.2.1.1). Catalysed by acetyl-CoA synthetase: LI62_02090.
* Propionyladenylate <=> Propanoate. ATP + Propanoate <=> Diphosphate + Propionyladenylate (R01354, EC 6.2.1.1). Catalysed by acetyl-CoA synthetase: LI62_02090.
* Propanoyl phosphate <=> Propanoyl-CoA. Propanoyl-CoA + Orthophosphate <=> Propanoyl phosphate + CoA (R00921, EC 2.3.1.8). Catalysed by phosphate acetyltransferase: LI62_16900.
* 2-Oxobutanoate <=> Propanoyl-CoA. 2-Oxobutanoate + CoA <=> Propanoyl-CoA + Formate (R06987, EC 2.3.1.54). Catalysed by formate C-acetyltransferase: LI62_08235, LI62_21660.
* Enzyme N6-(dihydrolipoyl)lysine => Enzyme N6-(lipoyl)lysine. Enzyme N6-(dihydrolipoyl)lysine + NAD+ <=> Enzyme N6-(lipoyl)lysine + NADH + H+ (R07618, EC 1.8.1.4). Catalysed by dihydrolipoyl dehydrogenase: LI62_04310.
* Propanoate <=> Propanoyl phosphate. ATP + Propanoate <=> ADP + Propanoyl phosphate (R01353, EC 2.7.2.1, 2.7.2.15). Catalysed by acetate kinase: LI62_16895; propionate kinase: LI62_21665.
* beta-Alanine <=> 3-Oxopropanoate. beta-Alanine + 2-Oxoglutarate <=> 3-Oxopropanoate + L-Glutamate (R00908, EC 2.6.1.19). Catalysed by 4-aminobutyrate aminotransferase: LI62_23220.
* Acetyl-CoA => Malonyl-CoA. ATP + Acetyl-CoA + HCO3- <=> ADP + Orthophosphate + Malonyl-CoA (R00742, EC 6.4.1.2). Catalysed by acetyl-CoA carboxylase, biotin carboxylase subunit: LI62_22340; acetyl-CoA carboxylase carboxyl transferase subunit alpha: LI62_04665; acetyl-CoA carboxylase carboxyl transferase subunit beta: LI62_17020; acetyl-CoA carboxylase biotin carboxyl carrier protein: LI62_22335.
* Succinate <=> Succinyl-CoA. ATP + Succinate + CoA <=> ADP + Orthophosphate + Succinyl-CoA (R00405, EC 6.2.1.5). Catalysed by succinyl-CoA synthetase alpha subunit: LI62_07170; succinyl-CoA synthetase beta subunit: sucC (LI62_07165).
* Glycerone phosphate => Methylglyoxal. Glycerone phosphate <=> Methylglyoxal + Orthophosphate (R01016, EC 4.2.3.3). Catalysed by methylglyoxal synthase: mgsA (LI62_08495).
* Hydroxyacetone => Propane-1,2-diol. Propane-1,2-diol + NAD+ <=> Hydroxyacetone + NADH + H+ (R10717, EC 1.1.1.6). Catalysed by glycerol dehydrogenase: gldA (LI62_24205).
* (S)-Lactaldehyde <=> Methylglyoxal. (S)-Lactaldehyde + NAD+ <=> Methylglyoxal + NADH + H+ (R10715, EC 1.1.1.6). Catalysed by glycerol dehydrogenase: gldA.
